EMBL GEMs Clostridium acetobutylicum ATCC 824: Membrane Lipid Metabolism
Organism: Clostridium acetobutylicum ATCC 824
35 reactions and 20 genes.
The model file names no subsystems; reactions are grouped by the subsystem or pathway that their identifiers have in BiGG, VMH, KEGG or MetaCyc, so a group may be only a fragment of its pathway.

- 2 Acetyl-CoA ⇌ Acetoacetyl-CoA + CoA in the cytosol. Acetyl-CoA C-acetyltransferase (EC 2.3.1.9), encoded by NP_149242.1 or NP_349476.1.
- Acetoacetyl-CoA + H+ + NADH ⇌ (S)-3-Hydroxybutanoyl-CoA + NAD+ in the cytosol. 3-hydroxyacyl-CoA dehydrogenase (acetoacetyl-CoA) (EC 1.1.1.35), encoded by NP_348628.1 or NP_348635.1 or NP_349314.1.
- (S)-3-Hydroxybutanoyl-CoA ⇌ Crotonoyl-CoA + H2O in the cytosol. 3-hydroxyacyl-CoA dehydratase (3-hydroxybutanoyl-CoA) (EC 4.2.1.55), encoded by NP_348635.1 or NP_349318.1.
- Butanoyl-CoA + FAD ⇌ Crotonoyl-CoA + FADH2 in the cytosol. Acyl-CoA dehydrogenase (butanoyl-CoA) (EC 1.3.99.3), no gene assigned.
- (S)-3-Hydroxybutanoyl-CoA + NAD+ → Acetoacetyl-CoA + H+ + NADH in the cytosol. 3-hydroxyacyl-CoA dehydrogenase (acetoacetyl-CoA) (EC 1.1.1.35), encoded by NP_346765.1 or NP_348635.1.
- Acetyl-CoA + Butanoyl-CoA ⇌ 3-Oxohexanoyl-CoA + CoA in the cytosol. Acetyl-CoA C-acyltransferase (butanoyl-CoA) (r) (EC 2.3.1.9), encoded by NP_349476.1.
- 3-Oxohexanoyl-CoA + H+ + NADH ⇌ (S)-3-Hydroxyhexanoyl-CoA + NAD+ in the cytosol. 3-hydroxyacyl-CoA dehydrogenase (3-oxohexanoyl-CoA) (EC 1.1.1.35), encoded by NP_348628.1 or NP_348635.1 or NP_349314.1.
- (S)-3-Hydroxyhexanoyl-CoA ⇌ H2O + Trans-Hex-2-enoyl-CoA in the cytosol. 3-hydroxyacyl-CoA dehydratase (3-hydroxyhexanoyl-CoA) (EC 4.2.1.74), encoded by NP_348635.1 or NP_349318.1.
- FAD + Hexanoyl-CoA (n-C6:0CoA) ⇌ FADH2 + Trans-Hex-2-enoyl-CoA in the cytosol. Acyl-CoA dehydrogenase (hexanoyl-CoA) (EC 1.3.99.3), no gene assigned.
- (S)-3-Hydroxyhexanoyl-CoA + NAD+ → 3-Oxohexanoyl-CoA + H+ + NADH in the cytosol. 3-hydroxyacyl-CoA dehydrogenase (3-oxohexanoyl-CoA) (EC 1.1.1.35), encoded by NP_346765.1 or NP_348635.1.
- Acetyl-CoA + ATP + Bicarbonate → ADP + H+ + Malonyl-CoA + Phosphate in the cytosol. Acetyl-CoA carboxylase (EC 6.4.1.2), encoded by NP_350151.1 and NP_350152.1 and NP_350153.1 and NP_350155.1.
- Acyl carrier protein + Malonyl-CoA ⇌ CoA + Malonyl-[acyl-carrier protein] in the cytosol. Malonyl-CoA-ACP transacylase (EC 2.3.1.86), encoded by NP_348638.1 or (NP_348373.1 and NP_350158.1).
- Acetyl-ACP + H+ + Malonyl-[acyl-carrier protein] → Acyl carrier protein + Acetoacetyl-ACP + CO2 in the cytosol. Beta-ketoacyl-ACP synthase (EC 2.3.1.86), encoded by NP_149252.1 or NP_347450.1 or NP_348630.1 or NP_350156.1.
- Acyl carrier protein + Acetyl-CoA ⇌ Acetyl-ACP + CoA in the cytosol. Acetyl-CoA ACP transacylase (EC 2.3.1.86), encoded by NP_149252.1 or NP_347450.1 or (NP_348373.1 and NP_350161.1).
- Acetyl-CoA + H+ + Malonyl-[acyl-carrier protein] → Acetoacetyl-ACP + CO2 + CoA in the cytosol. Beta-ketoacyl-ACP synthase (2) (EC 2.3.1.180), encoded by NP_149252.1 or NP_347450.1 or NP_350161.1.
- H+ + Malonyl-[acyl-carrier protein] → Acetyl-ACP + CO2 in the cytosol. Malonyl-ACP decarboxylase (EC 4.1.1.87), encoded by NP_149252.1 or NP_347450.1 or NP_348627.1.
- Tetradecenoyl-CoA (n-C14:1CoA) ⇌ Trans-Tetradec-2-enoyl-CoA in the cytosol. 3-cis-2-trans-enoyl-CoA isomerase (EC 5.3.3.8), encoded by NP_346765.1 or NP_348635.1 or NP_349318.1.
- (S)-3-Hydroxytetradecanoyl-CoA ⇌ H2O + Trans-Tetradec-2-enoyl-CoA in the cytosol. 3-hydroxyacyl-CoA dehydratase (3-hydroxytetradecanoyl-CoA) (EC 4.2.1.74), encoded by NP_348635.1 or NP_349318.1.
- Hexadecenoyl-CoA (n-C16:1CoA) ⇌ Trans-Hexadec-2-enoyl-CoA in the cytosol. 3-cis-2-trans-enoyl-CoA isomerase (EC 5.3.3.8), encoded by NP_346765.1 or NP_348635.1 or NP_349318.1.
- (S)-3-Hydroxyhexadecanoyl-CoA ⇌ H2O + Trans-Hexadec-2-enoyl-CoA in the cytosol. 3-hydroxyacyl-CoA dehydratase (3-hydroxyhexadecanoyl-CoA) (EC 4.2.1.74), encoded by NP_348635.1 or NP_349318.1.
- Octadecenoyl-CoA (n-C18:1CoA) ⇌ Trans-Octadec-2-enoyl-CoA in the cytosol. 3-cis-2-trans-enoyl-CoA isomerase (EC 5.3.3.8), encoded by NP_346765.1 or NP_348635.1 or NP_349318.1.
- (S)-3-Hydroxyoctadecanoyl-CoA ⇌ H2O + Trans-Octadec-2-enoyl-CoA in the cytosol. 3-hydroxyacyl-CoA dehydratase (3-hydroxyoctadecanoyl-CoA) (EC 4.2.1.134), encoded by NP_348635.1 or NP_349318.1.
- (S)-3-Hydroxydecanoyl-CoA ⇌ Trans-Dec-2-enoyl-CoA + H2O in the cytosol. 3-hydroxyacyl-CoA dehydratase (3-hydroxydecanoyl-CoA) (EC 4.2.1.74), encoded by NP_348635.1 or NP_349318.1.
- 3-Oxooctanoyl-CoA + H+ + NADH ⇌ (S)-3-Hydroxyoctanoyl-CoA + NAD+ in the cytosol. 3-hydroxyacyl-CoA dehydrogenase (3-oxooctanoyl-CoA) (EC 1.1.1.35), encoded by NP_348628.1 or NP_348635.1 or NP_349314.1.
- (S)-3-Hydroxyoctanoyl-CoA + NAD+ → 3-Oxooctanoyl-CoA + H+ + NADH in the cytosol. 3-hydroxyacyl-CoA dehydrogenase (3-oxooctanoyl-CoA) (EC 1.1.1.35), encoded by NP_346765.1 or NP_348635.1.
- 3-Oxodecanoyl-CoA + H+ + NADH ⇌ (S)-3-Hydroxydecanoyl-CoA + NAD+ in the cytosol. 3-hydroxyacyl-CoA dehydrogenase (3-oxodecanoyl-CoA) (EC 1.1.1.35), encoded by NP_348628.1 or NP_348635.1 or NP_349314.1.
- (S)-3-Hydroxydecanoyl-CoA + NAD+ → 3-Oxodecanoyl-CoA + H+ + NADH in the cytosol. 3-hydroxyacyl-CoA dehydrogenase (3-oxodecanoyl-CoA) (EC 1.1.1.35), encoded by NP_346765.1 or NP_348635.1.
- 3-Oxododecanoyl-CoA + H+ + NADH ⇌ (S)-3-Hydroxydodecanoyl-CoA + NAD+ in the cytosol. 3-hydroxyacyl-CoA dehydrogenase (3-oxododecanoyl-CoA) (EC 1.1.1.35), encoded by NP_348628.1 or NP_348635.1 or NP_349314.1.
- (S)-3-Hydroxydodecanoyl-CoA + NAD+ → 3-Oxododecanoyl-CoA + H+ + NADH in the cytosol. 3-hydroxyacyl-CoA dehydrogenase (3-oxododecanoyl-CoA) (EC 1.1.1.35), encoded by NP_346765.1 or NP_348635.1.
- 3-Oxotetradecanoyl-CoA + H+ + NADH ⇌ (S)-3-Hydroxytetradecanoyl-CoA + NAD+ in the cytosol. 3-hydroxyacyl-CoA dehydrogenase (3-oxotetradecanoyl-CoA) (EC 1.1.1.35), encoded by NP_348628.1 or NP_348635.1 or NP_349314.1.
- (S)-3-Hydroxytetradecanoyl-CoA + NAD+ → 3-Oxotetradecanoyl-CoA + H+ + NADH in the cytosol. 3-hydroxyacyl-CoA dehydrogenase (3-oxotetradecanoyl-CoA) (EC 1.1.1.35), encoded by NP_346765.1 or NP_348635.1.
- 3-Oxohexadecanoyl-CoA + H+ + NADH ⇌ (S)-3-Hydroxyhexadecanoyl-CoA + NAD+ in the cytosol. 3-hydroxyacyl-CoA dehydrogenase (3-oxohexadecanoyl-CoA) (EC 1.1.1.35), encoded by NP_348628.1 or NP_348635.1 or NP_349314.1.
- (S)-3-Hydroxyhexadecanoyl-CoA + NAD+ → 3-Oxohexadecanoyl-CoA + H+ + NADH in the cytosol. 3-hydroxyacyl-CoA dehydrogenase (3-oxohexadecanoyl-CoA) (EC 1.1.1.35), encoded by NP_346765.1 or NP_348635.1.
- 3-Oxooctadecanoyl-CoA + H+ + NADH ⇌ (S)-3-Hydroxyoctadecanoyl-CoA + NAD+ in the cytosol. 3-hydroxyacyl-CoA dehydrogenase (3-oxooctadecanoyl-CoA), peroxisomal (EC 1.1.1.35), encoded by NP_348628.1 or NP_348635.1 or NP_349314.1.
- (S)-3-Hydroxyoctadecanoyl-CoA + NAD+ → 3-Oxooctadecanoyl-CoA + H+ + NADH in the cytosol. 3-hydroxyacyl-CoA dehydrogenase (3-oxooctadecanoyl-CoA) (EC 1.1.1.35), encoded by NP_346765.1 or NP_348635.1.

Genes: NP_149242.1, NP_349476.1, NP_350151.1, NP_350152.1, NP_350153.1, NP_350155.1, NP_149252.1, NP_347450.1, NP_348373.1, NP_350161.1, NP_346765.1, NP_348635.1, NP_349318.1, NP_348628.1, NP_349314.1, NP_348630.1, NP_350156.1, NP_348627.1, NP_348638.1, NP_350158.1